One subsystem of AGORA 1.03 Clostridium bolteae ATCC BAA-613, a genome-scale metabolic model of Clostridium bolteae ATCC BAA-613: 11 reactions and 11 genes.

1. adenylsuccinate lyase, EC 4.3.2.2
   N6-(1,2-Dicarboxyethyl)-AMP <-> AMP + Fumarate  (cytosol)
   Genes: 411902.9.peg.3629

2. adenylosuccinate lyase, EC 4.3.2.2
   (S)-2-[5-Amino-1-(5-phospho-D-ribosyl)imidazole-4-carboxamido]succinate <-> 5-Amino-1-(5-Phospho-D-ribosyl)imidazole-4-carboxamide + Fumarate  (cytosol)
   Genes: 411902.9.peg.3629

3. Phosphoribosylaminoimidazolecarboxamide Formyltransferase, EC 2.1.2.3
   10-Formyltetrahydrofolate + 5-Amino-1-(5-Phospho-D-ribosyl)imidazole-4-carboxamide <-> 5-Formamido-1-(5-phospho-D-ribosyl)imidazole-4-carboxamide + 5,6,7,8-Tetrahydrofolate  (cytosol)
   Genes: 411902.9.peg.3904

4. IMP Cyclohydrolase, EC 2.1.2.3, 3.5.4.10
   H2O + IMP <-> 5-Formamido-1-(5-phospho-D-ribosyl)imidazole-4-carboxamide  (cytosol)
   Genes: 411902.9.peg.3905

5. Glutamine Phosphoribosyldiphosphate Amidotransferase, EC 2.4.2.14
   L-glutamine + H2O + 5-Phospho-alpha-D-ribose 1-diphosphate -> L-glutamate(1-) + Diphosphate + 5-Phospho-beta-D-ribosylamine  (cytosol)
   Genes: 411902.9.peg.1322 or 411902.9.peg.3630

6. phosphoribosylglycinamide synthetase
   ATP + Glycine + 5-Phospho-beta-D-ribosylamine -> ADP + N1-(5-Phospho-D-ribosyl)glycinamide + H+ + phosphate  (cytosol)
   Genes: 411902.9.peg.3075

7. phosphoribosylglycinamide formyltransferase, irreversible
   10-Formyltetrahydrofolate + N1-(5-Phospho-D-ribosyl)glycinamide -> N2-Formyl-N1-(5-phospho-D-ribosyl)glycinamide + H+ + 5,6,7,8-Tetrahydrofolate  (cytosol)
   Genes: 411902.9.peg.3076

8. Phosphoribosylformylglycinamidine Synthase, EC 6.3.5.3
   ATP + N2-Formyl-N1-(5-phospho-D-ribosyl)glycinamide + L-glutamine + H2O -> ADP + 2-(Formamido)-N1-(5-phospho-D-ribosyl)acetamidine + L-glutamate(1-) + H+ + phosphate  (cytosol)
   Genes: 411902.9.peg.1349

9. phosphoribosylaminoimidazole synthase, EC 6.3.3.1
   ATP + 2-(Formamido)-N1-(5-phospho-D-ribosyl)acetamidine -> ADP + 5-amino-1-(5-phospho-D-ribosyl)imidazole + 2 H+ + phosphate  (cytosol)
   Genes: 411902.9.peg.3077

10. Phosphoribosylaminoimidazole carboxylase
   5-amino-1-(5-phospho-D-ribosyl)imidazole + ATP + Bicarbonate -> 5-amino-1-(5-phospho-D-ribosyl)imidazole-4-carboxylate + ADP + H+ + phosphate  (cytosol)
   Genes: 411902.9.peg.3078

11. phosphoribosylaminoimidazolesuccinocarboxamide synthase, EC 6.3.2.6
   5-amino-1-(5-phospho-D-ribosyl)imidazole-4-carboxylate + L-aspartate(1-) + ATP -> (S)-2-[5-Amino-1-(5-phospho-D-ribosyl)imidazole-4-carboxamido]succinate + ADP + H+ + phosphate  (cytosol)
   Genes: 411902.9.peg.3631

Genes: 411902.9.peg.3629, 411902.9.peg.3904, 411902.9.peg.3078, 411902.9.peg.3076, 411902.9.peg.1322, 411902.9.peg.3630, 411902.9.peg.3905, 411902.9.peg.3075, 411902.9.peg.3077, 411902.9.peg.3631, 411902.9.peg.1349

Subsystem: Purine synthesis